kegg_model (ArnaudBelcour/kegg2bipartitegraph): ADP-LDmanHep biosynthesis, sedoheptulose-7P => ADP-LDmanHep
Organism: an organism or community that the file does not name
5 reactions and 6 genes.

reaction | equation | compartment | EC | gene rule | PMID
R05645: D-glycero-beta-D-manno-heptose-7-phosphate aldose-ketose-isomerase | Sedoheptulose 7-phosphate => D-glycero-beta-D-manno-Heptose 7-phosphate | cytosol | - | K03271 | -
R05646: ATP:D-glycero-beta-D-manno-heptose 7-phosphate 1-phosphotransferase | ATP + D-glycero-beta-D-manno-Heptose 7-phosphate => ADP + D-glycero-beta-D-manno-Heptose 1,7-bisphosphate | cytosol | - | K03272 or K21344 | -
R05647: D-glycero-beta-D-manno-heptose 1,7-bisphosphate 7-phosphohydrolase | D-glycero-beta-D-manno-Heptose 1,7-bisphosphate + H2O => D-glycero-beta-D-manno-Heptose 1-phosphate + Orthophosphate | cytosol | - | K03273 | -
R05644: ATP:D-glycero-beta-D-manno-heptose 1-phosphate adenylyltransferase | ATP + D-glycero-beta-D-manno-Heptose 1-phosphate => Diphosphate + ADP-D-glycero-beta-D-manno-heptose | cytosol | - | K03272 or K21345 | -
R05176: ADP-D-glycero-D-manno-heptose 6-epimerase | ADP-D-glycero-beta-D-manno-heptose => ADP-L-glycero-beta-D-manno-heptose | cytosol | - | K03274 | -

Genes: K03272, K21344, K21345, K03271, K03273, K03274